AGORA2 Salmonella enterica subsp enterica serovar Agona str 68 U 05: Nucleotide sugar metabolism
Organism: Salmonella enterica subsp enterica serovar Agona str 68 U 05
6 reactions and 14 genes.

- D-Glucose 1-phosphate + GTP + H+ → GDP-glucose + Diphosphate in the cytosol. GTP:alpha-D-glucose-1-phosphate guanylyltransferase, encoded by WP_000011576.1 or SA68_RS19820.
- CDP-3,6-dideoxy-D-glucose ⇌ CDP-3,6-dideoxy-D-mannose in the cytosol. CDP-3,6-dideoxy-D-glucose 2-epimerase, encoded by SA68_RS24780.
- ADP + D-Glucose 1-phosphate + H+ ⇌ ADP alpha-D-glucoside(2-) + phosphate in the cytosol. ADP:glucose-1-phosphate adenylyltransferase, encoded by WP_001092269.1.
- dTTP + D-Glucose 1-phosphate + H+ → dTDP-glucose(2-) + Diphosphate in the cytosol. Glucose-1-Phosphate Thymidylyltransferase (EC 2.7.7.24), encoded by SA68_RS21335 or WP_000857531.1 or WP_000676080.1 or SA68_RS24795.
- dTDP-glucose(2-) → dTDP-4-dehydro-6-deoxy-alpha-D-glucose(2-) + H2O in the cytosol. DTDPglucose 4, 6-Dehydratase (EC 4.2.1.46), encoded by WP_000697849.1 or SA68_RS21325 or WP_000822143.1 or SA68_RS24790.
- ATP + alpha-D-Ribose 5-phosphate ⇌ ADP + H+ + D-Ribose 1,5-bisphosphate in the cytosol. ATP:D-ribose-5-phosphate 1-phosphotransferase, encoded by SA68_RS18450 or WP_000068097.1.